Lipopolysaccharide biosynthesis in Salmonella enterica subsp enterica serovar Agona str SH08SF124
Subsystem of AGORA2 Salmonella enterica subsp enterica serovar Agona str SH08SF124, a genome-scale metabolic model of Salmonella enterica subsp enterica serovar Agona str SH08SF124, version 2.01. It holds 30 reactions and 32 genes.

reaction | equation | compartment | EC | gene rule | PMID
KDOPSr: 3-deoxy-D-manno-octulosonic-acid 8-phosphate synthease, reversible | D-Arabinose 5-phosphate + H2O + Phosphoenolpyruvate ⇌ 3-Deoxy-D-manno-octulosonate 8-phosphate + phosphate | cytosol | 2.5.1.55 | F514_RS35500 | -
KDOPP: 3-deoxy-manno-octulosonate-8-phosphatase | H2O + 3-Deoxy-D-manno-octulosonate 8-phosphate → 3-Deoxy-D-manno-2-octulosonate + phosphate | cytosol | 3.1.3.45 | F514_RS47415 | -
KDOCT2: 3-deoxy-manno-octulosonate cytidylyltransferase | CTP + 3-Deoxy-D-manno-2-octulosonate → CMP-3-deoxy-D-manno-octulosonate + Diphosphate | cytosol | 2.7.7.38 | (WP_000011576.1 or F514_RS41630) or (WP_000922422.1 or F514_RS31165) | -
CDOSKT: 3-deoxy-D-manno-octulosonic acid transferase | CMP-3-deoxy-D-manno-octulosonate + KDO-lipid IV(A) ⇌ CMP + H+ + KDO(2)-lipid IV(A) | cytosol | 2.4.99.13 | - | -
EDTXS1: Endotoxin Synthesis (lauroyl transferase) | Dodecanoyl-ACP (n-C12:0ACP) + KDO(2)-lipid IV(A) → acyl carrier protein + KDO(2)-lipid IV(A) with laurate | cytosol | 2.3.1.- | F514_RS36070 or F514_RS32430 or WP_000163972.1 or F514_RS30340 | -
EDTXS2: Endotoxin Synthesis (myristoyl transferase) | KDO(2)-lipid IV(A) with laurate + Myristoyl-ACP (n-C14:0ACP) → acyl carrier protein + KDO(2)-lipid (A) | cytosol | 2.3.1.- | WP_000448398.1 | -
HEPT1: heptosyltransferase I (LPS core synthesis) | ADP-L-glycero-D-manno-heptose + KDO(2)-lipid (A) → ADP + H+ + heptosyl-kdo2-lipidA | cytosol | 2.4.1.- | F514_RS31795 | -
HEPT2: heptosyltransferase II (LPS core synthesis) | ADP-L-glycero-D-manno-heptose + heptosyl-kdo2-lipidA → ADP + H+ + heptosyl-heptosyl-kdo2-lipidA | cytosol | 2.4.1.- | F514_RS31790 | -
HEPK1: LPS heptose kinase I (LPS core synthesis) | ATP + heptosyl-heptosyl-kdo2-lipidA → ADP + H+ + phospho-heptosyl-heptosyl-kdo2-lipidA | cytosol | 2.7.1.166 | F514_RS31840 | -
HEPT3: heptosyltransferase III (LPS core synthesis) | ADP-L-glycero-D-manno-heptose + phospho-heptosyl-heptosyl-kdo2-lipidA → ADP + H+ + heptosyl-phospho-heptosyl-heptosyl-kdo2-lipidA | cytosol | 2.4.1.- | F514_RS31850 | -
HEPK2: LPS heptose kinase II (LPS core synthesis) | ATP + heptosyl-phospho-heptosyl-heptosyl-kdo2-lipidA → ADP + H+ + phospho-heptosyl-phospho-heptosyl-heptosyl-kdo2-lipidA | cytosol | 2.7.1.167 | F514_RS31815 | -
MOAT3C: 3-deoxy-D-manno-octulosonic acid transferase III (LPS core biosynthesis) | CMP-3-deoxy-D-manno-octulosonate + phospho-heptosyl-phospho-heptosyl-heptosyl-kdo2-lipidA → CMP + H+ + kdo-phospho-heptosyl-phospho-heptosyl-heptosyl-kdo2-lipidA | cytosol | 2.4.99.12 | F514_RS31810 | -
RHAT1: rhamnosyltransferase I (LPS core biosynthesis) | dTDP-L-rhamnose + kdo-phospho-heptosyl-phospho-heptosyl-heptosyl-kdo2-lipidA → dTDP + H+ + inner core oligosaccharide lipid A (E coli) | cytosol | 2.4.1.- | - | -
GLCTR1: glucosyltransferase I (LPS core synthesis) | inner core oligosaccharide lipid A (E coli) + UDPglucose → glucosyl-inner core oligosaccharide lipid A + H+ + UDP | cytosol | 2.4.1.- | F514_RS31845 | -
GALT1: galactosyltransferase I (LPS core synthesis) | glucosyl-inner core oligosaccharide lipid A + UDPglucose → galactosyl-glucosyl-inner core oligosaccharide lipid A + H+ + UDP | cytosol | 2.4.1.- | F514_RS31830 | -
GLCTR2: glucosyltransferase II (LPS core synthesis) | galactosyl-glucosyl-inner core oligosaccharide lipid A + UDPglucose → glucosyl-galactosyl-glucosyl-inner core oligosaccharide lipid A + H+ + UDP | cytosol | 2.4.1.- | - | -
GLCTR3: glucosyltransferase III (LPS core synthesis) | glucosyl-galactosyl-glucosyl-inner core oligosaccharide lipid A + UDPglucose → glucosyl-glucosyl-galactosyl-glucosyl-inner core oligosaccharide lipid A + H+ + UDP | cytosol | 2.4.1.- | - | -
HEPT4: heptosyltransferase IV (LPS core synthesis) | ADP-L-glycero-D-manno-heptose + glucosyl-glucosyl-galactosyl-glucosyl-inner core oligosaccharide lipid A → ADP + core oligosaccharide lipid A + H+ | cytosol | 2.4.1.56 | F514_RS31805 | -
MOAT: 3-deoxy-D-manno-octulosonic acid transferase | CMP-3-deoxy-D-manno-octulosonate + 2,3,23-Tetrakis(beta-hydroxymyristoyl)-D-glucosaminyl-1,6-beta-D-glucosamine 1,4-bisphosphate → CMP + H+ + KDO-lipid IV(A) | cytosol | 2.4.99.12 | - | -
S7PIr: sedoheptulose 7-phosphate isomerase (reversible) | Sedoheptulose 7-phosphate ⇌ D-Glycero-D-manno-heptose 7-phosphate | cytosol | 5.3.1.- | - | -
GMHEPK: D-glycero-D-manno-heptose 7-phosphate kinase | ATP + D-Glycero-D-manno-heptose 7-phosphate → ADP + D-Glycero-D-manno-heptose 1,7-bisphosphate + H+ | cytosol | 2.7.1.167, 2.7.7.70 | - | -
GMHEPPA: D-glycero-D-manno-heptose 1,7-bisphosphate phosphatase | D-Glycero-D-manno-heptose 1,7-bisphosphate + H2O → D-Glycero-D-manno-heptose 1-phosphate + phosphate | cytosol | 3.1.3.82, 3.1.3.83 | F514_RS31295 or WP_000830109.1 | -
GMHEPAT: D-glycero-D-manno-hepose 1-phosphate adenyltransferase | ATP + D-Glycero-D-manno-heptose 1-phosphate + H+ → ADP-D-glycero-D-manno-heptose + Diphosphate | cytosol | 2.7.1.167, 2.7.7.70 | - | -
AGMHE: ADP-D-glycero-D-manno-heptose epimerase | ADP-D-glycero-D-manno-heptose → ADP-L-glycero-D-manno-heptose | cytosol | 5.1.3.20 | F514_RS31785 | -
TDPDRRr: dTDP-4-dehydrorhamnose reductase, reversible | dTDP-4-dehydro-6-deoxy-L-mannose(2-) + H+ + NADPH ⇌ dTDP-L-rhamnose + NADP+ | cytosol | 1.1.1.133 | F514_RS40445 or F514_RS40445 | -
UHGADA: UDP-3-O-acetylglucosamine deacetylase | H2O + UDP-3-O-(3-hydroxytetradecanoyl)-N-acetylglucosamine → Acetate + UDP-3-O-(3-hydroxytetradecanoyl)-D-glucosamine | cytosol | 3.5.1.108 | WP_000595487.1 or F514_RS26635 | -
U23GAAT: UDP-3-O-(3-hydroxymyristoyl)glucosamine acyltransferase | (R)-3-Hydroxytetradecanoyl-[acyl-carrier protein] + UDP-3-O-(3-hydroxytetradecanoyl)-D-glucosamine → acyl carrier protein + H+ + UDP-2,3-bis(3-hydroxytetradecanoyl)glucosamine | cytosol | 2.3.1.191 | F514_RS31185 | -
LPADSS: Lipid A disaccaride synthase | 2,3-Bis(3-hydroxytetradecanoyl)-beta-D-glucosaminyl 1-phosphate + UDP-2,3-bis(3-hydroxytetradecanoyl)glucosamine → H+ + Lipid A Disaccharide + UDP | cytosol | 2.4.1.182 | F514_RS31200 or WP_000741214.1 | -
TDSK: Tetraacyldisaccharide 4kinase | ATP + Lipid A Disaccharide → ADP + H+ + 2,3,23-Tetrakis(beta-hydroxymyristoyl)-D-glucosaminyl-1,6-beta-D-glucosamine 1,4-bisphosphate | cytosol | 2.7.1.130 | WP_000561696.1 or F514_RS41645 | -
USHD: UDP-sugar hydrolase | H2O + UDP-2,3-bis(3-hydroxytetradecanoyl)glucosamine → 2 H+ + 2,3-Bis(3-hydroxytetradecanoyl)-beta-D-glucosaminyl 1-phosphate + UMP | cytosol | 3.6.1.45 | F514_RS38805 | -